ecModel_batch (SysBioChalmers/EnzymeConstrained_humanModels): Fatty acid oxidation (part 1 of 9)
Organism: Homo sapiens
1451 reactions and 73 genes.

reaction | equation | compartment | EC | gene rule | PMID
Beta Oxidation of Fatty Acid | (4Z,7Z,10Z,13Z,16Z)-docosapentaenoyl-CoA + 2 CoA + 2 H2O + 2 NAD+ -> 2 acetyl-CoA + gamma-linolenoyl-CoA + 2 H+ + 2 NADH | mitochondria | 4.2.1.74 | ACADM or ACADS | - Closed in the default model.
Acetyl Coenzyme A C-Acyltransferase (reversible) (arm) | acetyl-CoA + Cis-6-Dodecenoyl Coenzyme A -> pmet_RE3006M_REV | mitochondria | - | HADHA or HADHB or ACAA2 | -
Acetyl Coenzyme A C-Acyltransferase (reversible) (No1) | 2.3837e-06 prot_P40939 [extracellular] + pmet_RE3006M_REV [mitochondria] -> CoA [mitochondria] + 3-Oxo-Cis-8-Tetradecenoyl Coenzyme A [mitochondria] | several | - | HADHA | -
Acetyl Coenzyme A C-Acyltransferase (arm) | CoA + 3-Oxo-Cis-8-Tetradecenoyl Coenzyme A -> pmet_RE3006M | mitochondria | - | HADHA or HADHB or ACAA2 | -
Acetyl Coenzyme A C-Acyltransferase (No1) | 2.3837e-06 prot_P40939 [extracellular] + pmet_RE3006M [mitochondria] -> acetyl-CoA [mitochondria] + Cis-6-Dodecenoyl Coenzyme A [mitochondria] | several | - | HADHA | -
Acyl Coenzyme A Oxidase (No1) | O2 [mitochondria] + Cis-6-Dodecenoyl Coenzyme A [mitochondria] + 12.8601 prot_Q15067 [extracellular] -> H2O2 [mitochondria] + trans,cis-lauro-2,6-dienoyl-CoA [mitochondria] | several | - | ACOX1 | -
Acetyl Coenzyme A C-Acyltransferase (No2) | 1.8769e-05 prot_P55084 [extracellular] + pmet_RE3006M [mitochondria] -> acetyl-CoA [mitochondria] + Cis-6-Dodecenoyl Coenzyme A [mitochondria] | several | - | HADHB | -
Acetyl Coenzyme A C-Acyltransferase (No3) | 1.8769e-05 prot_P42765 [extracellular] + pmet_RE3006M [mitochondria] -> acetyl-CoA [mitochondria] + Cis-6-Dodecenoyl Coenzyme A [mitochondria] | several | - | ACAA2 | -
3-Hydroxyacyl Coenzyme A Dehydrogenase (reversible) (arm) | H+ + NADH + 3-Oxo-Cis-8-Tetradecenoyl Coenzyme A -> pmet_RE3005M_REV | mitochondria | - | HSD17B10 or EHHADH or HSD17B4 or HADH | -
3-Hydroxyacyl Coenzyme A Dehydrogenase (reversible) (No1) | 5.4466e-07 prot_Q99714 [extracellular] + pmet_RE3005M_REV [mitochondria] -> NAD+ [mitochondria] + (3S)-3-Hydroxy-Cis-8-Tetradecenoyl Coenzyme A [mitochondria] | several | - | HSD17B10 | -
3-Hydroxyacyl Coenzyme A Dehydrogenase (arm) | NAD+ + (3S)-3-Hydroxy-Cis-8-Tetradecenoyl Coenzyme A -> pmet_RE3005M | mitochondria | - | HSD17B10 or EHHADH or HSD17B4 or HADH | -
3-Hydroxyacyl Coenzyme A Dehydrogenase (No1) | 1.5288e-07 prot_Q99714 [extracellular] + pmet_RE3005M [mitochondria] -> H+ [mitochondria] + NADH [mitochondria] + 3-Oxo-Cis-8-Tetradecenoyl Coenzyme A [mitochondria] | several | - | HSD17B10 | -
3-Hydroxyacyl Coenzyme A Dehydrogenase (No2) | 1.5288e-07 prot_Q08426 [extracellular] + pmet_RE3005M [mitochondria] -> H+ [mitochondria] + NADH [mitochondria] + 3-Oxo-Cis-8-Tetradecenoyl Coenzyme A [mitochondria] | several | - | EHHADH | -
3-Hydroxyacyl Coenzyme A Dehydrogenase (No3) | 1.4172e-06 prot_P51659 [extracellular] + pmet_RE3005M [mitochondria] -> H+ [mitochondria] + NADH [mitochondria] + 3-Oxo-Cis-8-Tetradecenoyl Coenzyme A [mitochondria] | several | - | HSD17B4 | -
3-Hydroxyacyl Coenzyme A Dehydrogenase (No4) | 1.5288e-07 prot_Q16836 [extracellular] + pmet_RE3005M [mitochondria] -> H+ [mitochondria] + NADH [mitochondria] + 3-Oxo-Cis-8-Tetradecenoyl Coenzyme A [mitochondria] | several | - | HADH | -
Enoyl Coenzyme A Hydratase (reversible) (arm) | (3S)-3-Hydroxy-Cis-8-Tetradecenoyl Coenzyme A -> pmet_RE3004M_REV | mitochondria | - | HADHA or EHHADH or ECHS1 or HADHB | -
Enoyl Coenzyme A Hydratase (reversible) (No1) | 2.3837e-06 prot_P40939 [extracellular] + pmet_RE3004M_REV [mitochondria] -> H2O [mitochondria] + Trans-2-Cis-8-Tetradecadienoyl Coenzyme A [mitochondria] | several | - | HADHA | -
Dodecenoyl Coenzyme A Isomerase (arm) | Trans-2-Cis-8-Tetradecadienoyl Coenzyme A -> pmet_RE3003M | mitochondria | - | EHHADH or ECI1 or ECI2 | -
Dodecenoyl Coenzyme A Isomerase (No1) | 1.5288e-07 prot_Q08426 [extracellular] + pmet_RE3003M [mitochondria] -> Trans-3-Cis-8-Tetradecadienoyl Coenzyme A [mitochondria] | several | - | EHHADH | -
2,4-Dienoyl Coenzyme A Reductase (NADPH) (reversible) (No1) | NADP+ [mitochondria] + Trans-3-Cis-8-Tetradecadienoyl Coenzyme A [mitochondria] + 6.4094e-05 prot_Q16698 [extracellular] -> H+ [mitochondria] + NADPH [mitochondria] + Trans-2-Cis,Cis-4,8-Tetradecatrienoyl Coenzyme A [mitochondria] | several | - | DECR1 | -
2,4-Dienoyl Coenzyme A Reductase (NADPH) (No1) | H+ [mitochondria] + NADPH [mitochondria] + Trans-2-Cis,Cis-4,8-Tetradecatrienoyl Coenzyme A [mitochondria] + 2.924e-05 prot_Q16698 [extracellular] -> NADP+ [mitochondria] + Trans-3-Cis-8-Tetradecadienoyl Coenzyme A [mitochondria] | several | - | DECR1 | -
Dodecenoyl Coenzyme A Isomerase (reversible) (arm) | Trans-3-Cis-8-Tetradecadienoyl Coenzyme A -> pmet_RE3003M_REV | mitochondria | - | EHHADH or ECI1 or ECI2 | -
Dodecenoyl Coenzyme A Isomerase (reversible) (No1) | 1.5288e-07 prot_Q08426 [extracellular] + pmet_RE3003M_REV [mitochondria] -> Trans-2-Cis-8-Tetradecadienoyl Coenzyme A [mitochondria] | several | - | EHHADH | -
Enoyl Coenzyme A Hydratase (arm) | H2O + Trans-2-Cis-8-Tetradecadienoyl Coenzyme A -> pmet_RE3004M | mitochondria | - | HADHA or EHHADH or ECHS1 or HADHB | -
Enoyl Coenzyme A Hydratase (No1) | 2.3837e-06 prot_P40939 [extracellular] + pmet_RE3004M [mitochondria] -> (3S)-3-Hydroxy-Cis-8-Tetradecenoyl Coenzyme A [mitochondria] | several | - | HADHA | -
Enoyl Coenzyme A Hydratase (No2) | 1.5288e-07 prot_Q08426 [extracellular] + pmet_RE3004M [mitochondria] -> (3S)-3-Hydroxy-Cis-8-Tetradecenoyl Coenzyme A [mitochondria] | several | - | EHHADH | -
Enoyl Coenzyme A Hydratase (No3) | 4.9017e-08 prot_P30084 [extracellular] + pmet_RE3004M [mitochondria] -> (3S)-3-Hydroxy-Cis-8-Tetradecenoyl Coenzyme A [mitochondria] | several | - | ECHS1 | -
Enoyl Coenzyme A Hydratase (No4) | 1.8769e-05 prot_P55084 [extracellular] + pmet_RE3004M [mitochondria] -> (3S)-3-Hydroxy-Cis-8-Tetradecenoyl Coenzyme A [mitochondria] | several | - | HADHB | -
Dodecenoyl Coenzyme A Isomerase (reversible) (No2) | 1.0175e-05 prot_P42126 [extracellular] + pmet_RE3003M_REV [mitochondria] -> Trans-2-Cis-8-Tetradecadienoyl Coenzyme A [mitochondria] | several | - | ECI1 | -
Dodecenoyl Coenzyme A Isomerase (reversible) (No3) | 1.0175e-05 prot_O75521 [extracellular] + pmet_RE3003M_REV [mitochondria] -> Trans-2-Cis-8-Tetradecadienoyl Coenzyme A [mitochondria] | several | - | ECI2 | -
RE3000M (reversible) (No1) | Trans-2-Cis,Cis-4,8-Tetradecatrienoyl Coenzyme A [mitochondria] + 5.6805e-08 prot_Q13011 [extracellular] -> (3E,5Z,8Z)-Tetradecatrienoyl Coenzyme A [mitochondria] | several | - | ECH1 | -
RE3000M (No1) | (3E,5Z,8Z)-Tetradecatrienoyl Coenzyme A [mitochondria] + 5.6805e-08 prot_Q13011 [extracellular] -> Trans-2-Cis,Cis-4,8-Tetradecatrienoyl Coenzyme A [mitochondria] | several | - | ECH1 | -
Dodecenoyl Coenzyme A Isomerase (reversible) (arm) | (3E,5Z,8Z)-Tetradecatrienoyl Coenzyme A -> pmet_RE2999M_REV | mitochondria | - | EHHADH or ECI1 or ECI2 | -
Dodecenoyl Coenzyme A Isomerase (reversible) (No1) | 1.5288e-07 prot_Q08426 [extracellular] + pmet_RE2999M_REV [mitochondria] -> trans-2-cis,cis-5,8-tetradecatrienoyl-CoA [mitochondria] | several | - | EHHADH | -
Dodecenoyl Coenzyme A Isomerase (arm) | trans-2-cis,cis-5,8-tetradecatrienoyl-CoA -> pmet_RE2999M | mitochondria | - | EHHADH or ECI1 or ECI2 | -
Dodecenoyl Coenzyme A Isomerase (No1) | 1.5288e-07 prot_Q08426 [extracellular] + pmet_RE2999M [mitochondria] -> (3E,5Z,8Z)-Tetradecatrienoyl Coenzyme A [mitochondria] | several | - | EHHADH | -
Dodecenoyl Coenzyme A Isomerase (No2) | 1.0175e-05 prot_P42126 [extracellular] + pmet_RE2999M [mitochondria] -> (3E,5Z,8Z)-Tetradecatrienoyl Coenzyme A [mitochondria] | several | - | ECI1 | -
Dodecenoyl Coenzyme A Isomerase (No3) | 1.0175e-05 prot_O75521 [extracellular] + pmet_RE2999M [mitochondria] -> (3E,5Z,8Z)-Tetradecatrienoyl Coenzyme A [mitochondria] | several | - | ECI2 | -
Dodecenoyl Coenzyme A Isomerase (reversible) (No2) | 1.0175e-05 prot_P42126 [extracellular] + pmet_RE2999M_REV [mitochondria] -> trans-2-cis,cis-5,8-tetradecatrienoyl-CoA [mitochondria] | several | - | ECI1 | -
Dodecenoyl Coenzyme A Isomerase (reversible) (No3) | 1.0175e-05 prot_O75521 [extracellular] + pmet_RE2999M_REV [mitochondria] -> trans-2-cis,cis-5,8-tetradecatrienoyl-CoA [mitochondria] | several | - | ECI2 | -
Dodecenoyl Coenzyme A Isomerase (No2) | 1.0175e-05 prot_P42126 [extracellular] + pmet_RE3003M [mitochondria] -> Trans-3-Cis-8-Tetradecadienoyl Coenzyme A [mitochondria] | several | - | ECI1 | -
Dodecenoyl Coenzyme A Isomerase (No3) | 1.0175e-05 prot_O75521 [extracellular] + pmet_RE3003M [mitochondria] -> Trans-3-Cis-8-Tetradecadienoyl Coenzyme A [mitochondria] | several | - | ECI2 | -
Enoyl Coenzyme A Hydratase (reversible) (No2) | 1.5288e-07 prot_Q08426 [extracellular] + pmet_RE3004M_REV [mitochondria] -> H2O [mitochondria] + Trans-2-Cis-8-Tetradecadienoyl Coenzyme A [mitochondria] | several | - | EHHADH | -
Enoyl Coenzyme A Hydratase (reversible) (No3) | 4.9017e-08 prot_P30084 [extracellular] + pmet_RE3004M_REV [mitochondria] -> H2O [mitochondria] + Trans-2-Cis-8-Tetradecadienoyl Coenzyme A [mitochondria] | several | - | ECHS1 | -
Enoyl Coenzyme A Hydratase (reversible) (No4) | 1.8769e-05 prot_P55084 [extracellular] + pmet_RE3004M_REV [mitochondria] -> H2O [mitochondria] + Trans-2-Cis-8-Tetradecadienoyl Coenzyme A [mitochondria] | several | - | HADHB | -
3-Hydroxyacyl Coenzyme A Dehydrogenase (reversible) (No2) | 5.4466e-07 prot_Q08426 [extracellular] + pmet_RE3005M_REV [mitochondria] -> NAD+ [mitochondria] + (3S)-3-Hydroxy-Cis-8-Tetradecenoyl Coenzyme A [mitochondria] | several | - | EHHADH | -
3-Hydroxyacyl Coenzyme A Dehydrogenase (reversible) (No3) | 1.4172e-06 prot_P51659 [extracellular] + pmet_RE3005M_REV [mitochondria] -> NAD+ [mitochondria] + (3S)-3-Hydroxy-Cis-8-Tetradecenoyl Coenzyme A [mitochondria] | several | - | HSD17B4 | -
3-Hydroxyacyl Coenzyme A Dehydrogenase (reversible) (No4) | 5.4466e-07 prot_Q16836 [extracellular] + pmet_RE3005M_REV [mitochondria] -> NAD+ [mitochondria] + (3S)-3-Hydroxy-Cis-8-Tetradecenoyl Coenzyme A [mitochondria] | several | - | HADH | -
Acetyl Coenzyme A C-Acyltransferase (reversible) (No2) | 0.00019841 prot_P55084 [extracellular] + pmet_RE3006M_REV [mitochondria] -> CoA [mitochondria] + 3-Oxo-Cis-8-Tetradecenoyl Coenzyme A [mitochondria] | several | - | HADHB | -
Acetyl Coenzyme A C-Acyltransferase (reversible) (No3) | 0.00019841 prot_P42765 [extracellular] + pmet_RE3006M_REV [mitochondria] -> CoA [mitochondria] + 3-Oxo-Cis-8-Tetradecenoyl Coenzyme A [mitochondria] | several | - | ACAA2 | -
Beta Oxidation of Fatty Acid (arm) | 5 CoA + gamma-linolenoyl-CoA + 5 H2O + 5 NAD+ + 2 O2 -> pmet_FAOXC183806m | mitochondria | - | ACADM or ACADS | -
Beta Oxidation of Fatty Acid (No1) | 1.4468e-05 prot_P11310 [extracellular] + pmet_FAOXC183806m [mitochondria] -> 5 acetyl-CoA [mitochondria] + 5 H+ [mitochondria] + 2 H2O2 [mitochondria] + 5 NADH [mitochondria] + octanoyl-CoA [mitochondria] | several | - | ACADM | -
Beta Oxidation of Med/Long Chain Fatty Acid (arm) | 3 CoA + 3 FAD + 3 H2O + 3 NAD+ + octanoyl-CoA -> pmet_FAOXC80 | mitochondria | - | ACADM or ACADS | -
Beta Oxidation of Med/Long Chain Fatty Acid (No1) | 1.4468e-05 prot_P11310 [extracellular] + pmet_FAOXC80 [mitochondria] -> 4 acetyl-CoA [mitochondria] + 3 FADH2 [mitochondria] + 3 H+ [mitochondria] + 3 NADH [mitochondria] | several | - | ACADM | -
Beta Oxidation of Med/Long Chain Fatty Acid (No2) | 0.0027778 prot_P16219 [extracellular] + pmet_FAOXC80 [mitochondria] -> 4 acetyl-CoA [mitochondria] + 3 FADH2 [mitochondria] + 3 H+ [mitochondria] + 3 NADH [mitochondria] | several | - | ACADS | -
Trans-Oct-2-Enoyl Coenzyme A Reductase (arm) | NADP+ + octanoyl-CoA -> pmet_r0633 | mitochondria | - | PECR or MECR | -
Trans-Oct-2-Enoyl Coenzyme A Reductase (No1) | 8.7627e-05 prot_Q9BY49 [extracellular] + pmet_r0633 [mitochondria] -> (2E)-octenoyl-CoA [mitochondria] + H+ [mitochondria] + NADPH [mitochondria] | several | - | PECR | -
Trans-Oct-2-Enoyl Coenzyme A Reductase (reversible) (arm) | (2E)-octenoyl-CoA + H+ + NADPH -> pmet_r0633_REV | mitochondria | - | PECR or MECR | -
Trans-Oct-2-Enoyl Coenzyme A Reductase (reversible) (No1) | 8.7627e-05 prot_Q9BY49 [extracellular] + pmet_r0633_REV [mitochondria] -> NADP+ [mitochondria] + octanoyl-CoA [mitochondria] | several | - | PECR | -
Acyl-CoA Oxidase (arm) | octanoyl-CoA + ubiquinone -> pmet_r1448 | mitochondria | - | ACOX3 or ACOX1 | -
Acyl-CoA Oxidase (No1) | 8.0051e-05 prot_O15254 [extracellular] + pmet_r1448 [mitochondria] -> (2E)-octenoyl-CoA [mitochondria] + ubiquinol [mitochondria] | several | - | ACOX3 | -
Acyl-CoA Oxidase (No2) | 8.0051e-05 prot_Q15067 [extracellular] + pmet_r1448 [mitochondria] -> (2E)-octenoyl-CoA [mitochondria] + ubiquinol [mitochondria] | several | - | ACOX1 | -
Fatty Acid Beta Oxidation (C8->C6), Mitochondrial (No1) | CoA [mitochondria] + FAD [mitochondria] + H2O [mitochondria] + NAD+ [mitochondria] + octanoyl-CoA [mitochondria] + 1.5288e-07 prot_P11310 [extracellular] + 1.5288e-07 prot_P30084 [extracellular] + 1.5288e-07 prot_Q16836 [extracellular] + 1.5288e-07 prot_P42765 [extracellular] -> acetyl-CoA [mitochondria] + FADH2 [mitochondria] + H+ [mitochondria] + hexanoyl-CoA [mitochondria] + NADH [mitochondria] | several | - | ACADM and ECHS1 and HADH and ACAA2 | -
Acyl-Coenzyme A Hydrolase, Mitochondrial | H2O + hexanoyl-CoA -> CoA + H+ + Hexanoate (N-C6:0) | mitochondria | - | - | -
Acyl-CoA Oxidase (arm) | hexanoyl-CoA + ubiquinone -> pmet_r1450 | mitochondria | - | ACOX3 or ACOX1 | -
Acyl-CoA Oxidase (No1) | 0.0031211 prot_O15254 [extracellular] + pmet_r1450 [mitochondria] -> (2E)-hexenoyl-CoA [mitochondria] + ubiquinol [mitochondria] | several | - | ACOX3 | -
Trans-Hex-2-Enoyl Coenzyme A Reductase (arm) | (2E)-hexenoyl-CoA + H+ + NADPH -> pmet_r0791 | mitochondria | - | PECR or MECR | -
Trans-Hex-2-Enoyl Coenzyme A Reductase (No1) | 8.7627e-05 prot_Q9BY49 [extracellular] + pmet_r0791 [mitochondria] -> hexanoyl-CoA [mitochondria] + NADP+ [mitochondria] | several | - | PECR | -
Fatty Acid Beta Oxidation (C6->C4), Mitochondrial (No1) | CoA [mitochondria] + FAD [mitochondria] + H2O [mitochondria] + hexanoyl-CoA [mitochondria] + NAD+ [mitochondria] + 1.5288e-07 prot_P11310 [extracellular] + 1.5288e-07 prot_P30084 [extracellular] + 1.5288e-07 prot_Q16836 [extracellular] + 1.5288e-07 prot_P42765 [extracellular] -> acetyl-CoA [mitochondria] + butyryl-CoA [mitochondria] + FADH2 [mitochondria] + H+ [mitochondria] + NADH [mitochondria] | several | - | ACADM and ECHS1 and HADH and ACAA2 | -
Fatty Acid Beta Oxidation (C4->C2), Mitochondrial (No1) | butyryl-CoA [mitochondria] + CoA [mitochondria] + FAD [mitochondria] + H2O [mitochondria] + NAD+ [mitochondria] + 1.5288e-07 prot_P16219 [extracellular] + 1.5288e-07 prot_P30084 [extracellular] + 1.5288e-07 prot_Q16836 [extracellular] + 1.5288e-07 prot_P42765 [extracellular] -> 2 acetyl-CoA [mitochondria] + FADH2 [mitochondria] + H+ [mitochondria] + NADH [mitochondria] | several | - | ACADS and ECHS1 and HADH and ACAA2 | -
Trans-Hex-2-Enoyl Coenzyme A Reductase (reversible) (arm) | hexanoyl-CoA + NADP+ -> pmet_r0791_REV | mitochondria | - | PECR or MECR | -
Trans-Hex-2-Enoyl Coenzyme A Reductase (reversible) (No1) | 8.7627e-05 prot_Q9BY49 [extracellular] + pmet_r0791_REV [mitochondria] -> (2E)-hexenoyl-CoA [mitochondria] + H+ [mitochondria] + NADPH [mitochondria] | several | - | PECR | -
Fatty Acid Beta Oxidation (C6:1->C4:0), Mitochondrial (No1) | (2E)-hexenoyl-CoA [mitochondria] + CoA [mitochondria] + H2O [mitochondria] + NAD+ [mitochondria] + 1.5288e-07 prot_P30084 [extracellular] + 1.5288e-07 prot_Q16836 [extracellular] + 1.5288e-07 prot_P42765 [extracellular] -> acetyl-CoA [mitochondria] + butyryl-CoA [mitochondria] + H+ [mitochondria] + NADH [mitochondria] | several | - | ECHS1 and HADH and ACAA2 | -
Trans-Hex-2-Enoyl Coenzyme A Reductase (reversible) (No2) | 2.4802e-06 prot_Q9BV79 [extracellular] + pmet_r0791_REV [mitochondria] -> (2E)-hexenoyl-CoA [mitochondria] + H+ [mitochondria] + NADPH [mitochondria] | several | - | MECR | -
Trans-Hex-2-Enoyl Coenzyme A Reductase (No2) | 0.0016244 prot_Q9BV79 [extracellular] + pmet_r0791 [mitochondria] -> hexanoyl-CoA [mitochondria] + NADP+ [mitochondria] | several | - | MECR | -
Acyl-CoA Oxidase (No2) | 0.0031211 prot_Q15067 [extracellular] + pmet_r1450 [mitochondria] -> (2E)-hexenoyl-CoA [mitochondria] + ubiquinol [mitochondria] | several | - | ACOX1 | -
Trans-Oct-2-Enoyl Coenzyme A Reductase (reversible) (No2) | 0.0016244 prot_Q9BV79 [extracellular] + pmet_r0633_REV [mitochondria] -> NADP+ [mitochondria] + octanoyl-CoA [mitochondria] | several | - | MECR | -
Trans-Oct-2-Enoyl Coenzyme A Reductase (No2) | 2.9301e-06 prot_Q9BV79 [extracellular] + pmet_r0633 [mitochondria] -> (2E)-octenoyl-CoA [mitochondria] + H+ [mitochondria] + NADPH [mitochondria] | several | - | MECR | -
Beta Oxidation of Fatty Acid (No2) | 6.825e-06 prot_P16219 [extracellular] + pmet_FAOXC183806m [mitochondria] -> 5 acetyl-CoA [mitochondria] + 5 H+ [mitochondria] + 2 H2O2 [mitochondria] + 5 NADH [mitochondria] + octanoyl-CoA [mitochondria] | several | - | ACADS | -
Fatty Acid Beta Oxidation (C18:3->C16:3), Mitochondrial (No1) | CoA [mitochondria] + FAD [mitochondria] + gamma-linolenoyl-CoA [mitochondria] + H2O [mitochondria] + NAD+ [mitochondria] + 6.825e-06 prot_P49748 [extracellular] + 6.825e-06 prot_P40939 [extracellular] + 6.825e-06 prot_P55084 [extracellular] -> acetyl-CoA [mitochondria] + FADH2 [mitochondria] + H+ [mitochondria] + NADH [mitochondria] + 4,7,10-Hexadecatrienoyl Coenzyme A [mitochondria] | several | - | ACADVL and HADHA and HADHB | -
Fatty Acid Beta Oxidation (C16:3->C16:4), Mitochondrial (No1) | FAD [mitochondria] + 4,7,10-Hexadecatrienoyl Coenzyme A [mitochondria] + 6.825e-06 prot_P49748 [extracellular] -> FADH2 [mitochondria] + 2,4,7,10-Hexadecatetraenoyl Coenzyme A [mitochondria] | several | - | ACADVL | -
Fatty Acid Beta Oxidation (C16:4->C16:3), Mitochondrial (No1) | H+ [mitochondria] + NADPH [mitochondria] + 2,4,7,10-Hexadecatetraenoyl Coenzyme A [mitochondria] + 2.924e-05 prot_Q16698 [extracellular] -> NADP+ [mitochondria] + 3,7,10-Hexadecatrienoyl Coenzyme A [mitochondria] | several | - | DECR1 | -
Isomerization (C16:3), Mitochondrial (No1) | 3,7,10-Hexadecatrienoyl Coenzyme A [mitochondria] + 1.0175e-05 prot_P42126 [extracellular] -> 2,7,10-Hexadecatrienoyl Coenzyme A [mitochondria] | several | - | ECI1 | -
Fatty Acid Beta Oxidation (C16:3->C14:2), Mitochondrial (No1) | CoA [mitochondria] + H2O [mitochondria] + NAD+ [mitochondria] + 2,7,10-Hexadecatrienoyl Coenzyme A [mitochondria] + 1.8769e-05 prot_P40939 [extracellular] + 1.8769e-05 prot_P55084 [extracellular] -> acetyl-CoA [mitochondria] + H+ [mitochondria] + NADH [mitochondria] + 5,8-Tetradecadienoyl Coenzyme A [mitochondria] | several | - | HADHA and HADHB | -
Fatty Acid Beta Oxidation (C14:2->C12:2), Mitochondrial (No1) | CoA [mitochondria] + FAD [mitochondria] + H2O [mitochondria] + NAD+ [mitochondria] + 5,8-Tetradecadienoyl Coenzyme A [mitochondria] + 6.825e-06 prot_P49748 [extracellular] + 6.825e-06 prot_P40939 [extracellular] + 6.825e-06 prot_P55084 [extracellular] -> acetyl-CoA [mitochondria] + FADH2 [mitochondria] + H+ [mitochondria] + NADH [mitochondria] + 3,6-Dodecadienoyl Coenzyme A [mitochondria] | several | - | ACADVL and HADHA and HADHB | -
Isomerization (C12:2), Mitochondrial (No1) | 3,6-Dodecadienoyl Coenzyme A [mitochondria] + 1.0175e-05 prot_P42126 [extracellular] -> 2,6-Dodecadienoyl Coenzyme A [mitochondria] | several | - | ECI1 | -
Fatty Acid Beta Oxidation (C12:2->C10:1), Mitochondrial (No1) | CoA [mitochondria] + H2O [mitochondria] + NAD+ [mitochondria] + 2,6-Dodecadienoyl Coenzyme A [mitochondria] + 1.5288e-07 prot_P30084 [extracellular] + 1.5288e-07 prot_Q16836 [extracellular] + 1.5288e-07 prot_P42765 [extracellular] -> 4-cis-decenoyl-CoA [mitochondria] + acetyl-CoA [mitochondria] + H+ [mitochondria] + NADH [mitochondria] | several | - | ECHS1 and HADH and ACAA2 | -
Acyl Coenzyme A Oxidase (No1) | 4-cis-decenoyl-CoA [mitochondria] + O2 [mitochondria] + 12.8601 prot_Q15067 [extracellular] -> 2-trans-4-cis-decadienoyl-CoA [mitochondria] + H2O2 [mitochondria] | several | - | ACOX1 | -
Reduction (C10:2->C10:1), Mitochondrial (No1) | 2-trans-4-cis-decadienoyl-CoA [mitochondria] + H+ [mitochondria] + NADPH [mitochondria] + 2.924e-05 prot_Q16698 [extracellular] -> NADP+ [mitochondria] + trans-3-decenoyl-CoA [mitochondria] | several | - | DECR1 | -
Lipase, Extracellular | H2O + 1,2-diacylglycerol-LD-TAG pool -> H+ + 1-acylglycerol-3P-LD-TG1 pool + R Total | extracellular | 3.1.1.3 | LIPC | - Closed in the default model.
Lipase, Extracellular (No1) | H2O + 1-acylglycerol-3P-LD-TG1 pool + 3.1095e-08 prot_P11150 -> glycerol + H+ + R Total 2 Position | extracellular | - | LIPC | -
Transport into the Cytosol from Peroxisome (Carnitine) | O-propanoylcarnitine [peroxisome] -> O-propanoylcarnitine [cytosol] | several | - | - | -
Transport into the Mitochondria from Cytosol (Carnitine) | O-propanoylcarnitine [cytosol] -> O-propanoylcarnitine [mitochondria] | several | - | SLC25A20 | -
Transport into the Mitochondria from Cytosol (Carnitine) (reversible) | O-propanoylcarnitine [mitochondria] -> O-propanoylcarnitine [cytosol] | several | - | SLC25A20 | -
Long-Chain-Fatty-Acid---Coa Ligase | ATP + CoA + 8 H+ + stearidonic acid -> AMP + PPi + stearoyl-CoA | cytosol | 6.2.1.3 | ACSL4 or ACSL3 or ACSBG2 or SLC27A2 or ACSL1 or ACSL6 or ACSL5 | - Closed in the default model.
Dodecenoyl Coenzyme A Isomerase | cis,cis-3,6-dodecadienoyl-CoA -> trans,cis-lauro-2,6-dienoyl-CoA | mitochondria | 5.3.3.8 | EHHADH or ECI1 or ECI2 | - Closed in the default model.
Transport of Butyryl Carnitine into the Extra Cellular Space | O-butanoylcarnitine [cytosol] -> O-butanoylcarnitine [extracellular] | several | 1.1.1.62 | - | -
Transport of Octanoyl Carnitine into the Extra Cellular Space | L-octanoylcarnitine [cytosol] -> L-octanoylcarnitine [extracellular] | several | - | - | -
Fatty Acid Beta Oxidation (C5->C5Oh), Mitochondrial | 3-methylcrotonyl-CoA + H2O -> 3-Hydroxyisovaleryl Coenzyme A | mitochondria | - | - | -
Transport of 3-Hydroxyisovalerylcoa from Mitochondria into the Cytosol | 3-Hydroxyisovaleryl Coenzyme A [mitochondria] -> 3-Hydroxyisovaleryl Coenzyme A [cytosol] | several | - | DBI | -
Transport of 3-Hydroxyisovalerylcoa from Mitochondria into the Cytosol (reversible) | 3-Hydroxyisovaleryl Coenzyme A [cytosol] -> 3-Hydroxyisovaleryl Coenzyme A [mitochondria] | several | - | DBI | -
(3-Hydroxyisovalerylcoa->3-Hydroxyisovalerylcarnitine) (arm) | L-carnitine + 3-Hydroxyisovaleryl Coenzyme A -> pmet_FAOXC5OHc | cytosol | - | CPT1A or CPT1C or CPT1B | -
(3-Hydroxyisovalerylcoa->3-Hydroxyisovalerylcarnitine) (No1) | 0.0057438 prot_P50416 [extracellular] + pmet_FAOXC5OHc [cytosol] -> CoA [cytosol] + 3-Hydroxy-Isovaleryl Carnitine [cytosol] | several | - | CPT1A | -
Transport of 3-Hydroxy-Isovaleryl Carnitine into Extra Cellular Space | 3-Hydroxy-Isovaleryl Carnitine [cytosol] -> 3-Hydroxy-Isovaleryl Carnitine [extracellular] | several | - | - | -
(3-Hydroxyisovalerylcoa->3-Hydroxyisovalerylcarnitine) (reversible) (arm) | CoA + 3-Hydroxy-Isovaleryl Carnitine -> pmet_FAOXC5OHc_REV | cytosol | - | CPT1A or CPT1C or CPT1B | -
(3-Hydroxyisovalerylcoa->3-Hydroxyisovalerylcarnitine) (reversible) (No1) | 0.0057438 prot_P50416 [extracellular] + pmet_FAOXC5OHc_REV [cytosol] -> L-carnitine [cytosol] + 3-Hydroxyisovaleryl Coenzyme A [cytosol] | several | - | CPT1A | -
Active Transport (reversible) | L-carnitine [cytosol] + propanoyl-CoA [mitochondria] -> L-carnitine [mitochondria] + propanoyl-CoA [cytosol] | several | - | - | -
Active Transport | L-carnitine [mitochondria] + propanoyl-CoA [cytosol] -> L-carnitine [cytosol] + propanoyl-CoA [mitochondria] | several | - | - | -
Carnitine Octadecenoyl Transferase (reversible) | L-carnitine + oleoyl-CoA -> CoA + octadecenoylcarnitine(5) | cytosol | - | - | -
C181 Transport into the Mitochondria | octadecenoylcarnitine(5) [cytosol] -> octadecenoylcarnitine(5) [mitochondria] | several | 2.3.1.21 | SLC25A20 | -
C181 Transport into the Mitochondria (reversible) | octadecenoylcarnitine(5) [mitochondria] -> octadecenoylcarnitine(5) [cytosol] | several | 2.3.1.21 | SLC25A20 | -
Carnitine Octadecenoyl Transferase | CoA + octadecenoylcarnitine(5) -> L-carnitine + oleoyl-CoA | cytosol | - | - | -
Carnitine O-Palmitoyltransferase (arm) | L-carnitine + (2E)-hexadecenoyl-CoA -> pmet_C161CPT12 | cytosol | - | CPT1A or CPT1C or CPT1B | -
Carnitine O-Palmitoyltransferase (No1) | 0.0057438 prot_P50416 [extracellular] + pmet_C161CPT12 [cytosol] -> CoA [cytosol] + hexadecenoylcarnitine(9) [cytosol] | several | - | CPT1A | -
C161 Transport into the Mitochondria | hexadecenoylcarnitine(9) [cytosol] -> hexadecenoylcarnitine(9) [mitochondria] | several | 2.3.1.21 | SLC25A20 | -
C161 Transport into the Mitochondria (reversible) | hexadecenoylcarnitine(9) [mitochondria] -> hexadecenoylcarnitine(9) [cytosol] | several | 2.3.1.21 | SLC25A20 | -
Carnitine O-Palmitoyltransferase (reversible) (arm) | CoA + hexadecenoylcarnitine(9) -> pmet_C161CPT12_REV | cytosol | - | CPT1A or CPT1C or CPT1B | -
Carnitine O-Palmitoyltransferase (reversible) (No1) | 0.0057438 prot_P50416 [extracellular] + pmet_C161CPT12_REV [cytosol] -> L-carnitine [cytosol] + (2E)-hexadecenoyl-CoA [cytosol] | several | - | CPT1A | -
Transport of Octadecenoyl Coenzyme A into Mitochondrial Matrix (arm) | L-carnitine + oleoyl-CoA -> pmet_C181CPT1 | cytosol | - | CPT1A or CPT1C or CPT1B | -
Transport of Octadecenoyl Coenzyme A into Mitochondrial Matrix (No1) | 0.0057438 prot_P50416 [extracellular] + pmet_C181CPT1 [cytosol] -> CoA [cytosol] + octadecenoylcarnitine(5) [cytosol] | several | - | CPT1A | -
Transport of Octadecenoyl Coenzyme A into Mitochondrial Matrix (reversible) (arm) | CoA + octadecenoylcarnitine(5) -> pmet_C181CPT1_REV | cytosol | - | CPT1A or CPT1C or CPT1B | -
Transport of Octadecenoyl Coenzyme A into Mitochondrial Matrix (reversible) (No1) | 0.0057438 prot_P50416 [extracellular] + pmet_C181CPT1_REV [cytosol] -> L-carnitine [cytosol] + oleoyl-CoA [cytosol] | several | - | CPT1A | -
Carnitine O-Palmitoyltransferase (arm) | (2E)-octadecenoyl-CoA + L-carnitine -> pmet_ELAIDCPT1 | cytosol | - | CPT1A or CPT1C or CPT1B | -
Carnitine O-Palmitoyltransferase (No1) | 0.0057438 prot_P50416 [extracellular] + pmet_ELAIDCPT1 [cytosol] -> (9E)-octadecenoylcarnitine [cytosol] + CoA [cytosol] | several | - | CPT1A | -
Transport of (9E)-Octadecenoylcarnitine, Mitochondrial | (9E)-octadecenoylcarnitine [cytosol] -> (9E)-octadecenoylcarnitine [mitochondria] | several | 2.3.1.21 | SLC25A20 | -
Transport of (9E)-Octadecenoylcarnitine, Mitochondrial (reversible) | (9E)-octadecenoylcarnitine [mitochondria] -> (9E)-octadecenoylcarnitine [cytosol] | several | 2.3.1.21 | SLC25A20 | -
Carnitine O-Palmitoyltransferase (reversible) (arm) | (9E)-octadecenoylcarnitine + CoA -> pmet_ELAIDCPT1_REV | cytosol | - | CPT1A or CPT1C or CPT1B | -
Carnitine O-Palmitoyltransferase (reversible) (No1) | 0.0057438 prot_P50416 [extracellular] + pmet_ELAIDCPT1_REV [cytosol] -> (2E)-octadecenoyl-CoA [cytosol] + L-carnitine [cytosol] | several | - | CPT1A | -
Fatty-Acid- Coenzyme A Ligase (reversible) (No1) | (2E)-octadecenoyl-CoA [cytosol] + AMP [cytosol] + PPi [cytosol] + 0.00023148 prot_P33121 [extracellular] -> ATP [cytosol] + CoA [cytosol] + elaidate [cytosol] | several | - | ACSL1 | -
Fatty-Acid- Coenzyme A Ligase (No1) | ATP [cytosol] + CoA [cytosol] + elaidate [cytosol] + 0.0095785 prot_P33121 [extracellular] -> (2E)-octadecenoyl-CoA [cytosol] + AMP [cytosol] + PPi [cytosol] | several | - | ACSL1 | -
Carnitine O-Palmitoyltransferase (arm) | L-carnitine + linolenoyl-CoA -> pmet_LNLNCACPT1 | cytosol | - | CPT1A or CPT1C or CPT1B | -
Carnitine O-Palmitoyltransferase (No1) | 0.0057438 prot_P50416 [extracellular] + pmet_LNLNCACPT1 [cytosol] -> CoA [cytosol] + Alpha-Linolenyl Carnitine [cytosol] | several | - | CPT1A | -
Transport into the Mitochondria (Carnitine) | Alpha-Linolenyl Carnitine [cytosol] -> Alpha-Linolenyl Carnitine [mitochondria] | several | - | SLC25A20 | -
Transport into the Mitochondria (Carnitine) (reversible) | Alpha-Linolenyl Carnitine [mitochondria] -> Alpha-Linolenyl Carnitine [cytosol] | several | - | SLC25A20 | -
Carnitine O-Palmitoyltransferase (reversible) (arm) | CoA + Alpha-Linolenyl Carnitine -> pmet_LNLNCACPT1_REV | cytosol | - | CPT1A or CPT1C or CPT1B | -
Carnitine O-Palmitoyltransferase (reversible) (No1) | 0.0057438 prot_P50416 [extracellular] + pmet_LNLNCACPT1_REV [cytosol] -> L-carnitine [cytosol] + linolenoyl-CoA [cytosol] | several | - | CPT1A | -
Carnitine Fatty-Acyl Transferase (arm) | L-carnitine + R Total 2 Coenzyme A -> pmet_RTOTAL2CRNCPT1 | cytosol | - | CPT1A or CPT1C or CPT1B | -
Carnitine Fatty-Acyl Transferase (No1) | 0.0057438 prot_P50416 [extracellular] + pmet_RTOTAL2CRNCPT1 [cytosol] -> CoA [cytosol] + R Total 2 Carnitine [cytosol] | several | - | CPT1A | -
R Group Transport into the Mitochondria | R Total 2 Carnitine [cytosol] -> R Total 2 Carnitine [mitochondria] | several | 1.7.14.1 | SLC25A20 | -
R Group Transport into the Mitochondria (reversible) | R Total 2 Carnitine [mitochondria] -> R Total 2 Carnitine [cytosol] | several | 1.7.14.1 | SLC25A20 | -
Carnitine Fatty-Acyl Transferase (reversible) (arm) | CoA + R Total 2 Carnitine -> pmet_RTOTAL2CRNCPT1_REV | cytosol | - | CPT1A or CPT1C or CPT1B | -
Carnitine Fatty-Acyl Transferase (reversible) (No1) | 0.0057438 prot_P50416 [extracellular] + pmet_RTOTAL2CRNCPT1_REV [cytosol] -> L-carnitine [cytosol] + R Total 2 Coenzyme A [cytosol] | several | - | CPT1A | -
Carnitine Fatty-Acyl Transferase (arm) | L-carnitine + R Total 3 Coenzyme A -> pmet_RTOTAL3CRNCPT1 | cytosol | - | CPT1A or CPT1C or CPT1B | -
Carnitine Fatty-Acyl Transferase (No1) | 0.0057438 prot_P50416 [extracellular] + pmet_RTOTAL3CRNCPT1 [cytosol] -> CoA [cytosol] + R Total 3 Carnitine [cytosol] | several | - | CPT1A | -
R Group Transport into the Mitochondria | R Total 3 Carnitine [cytosol] -> R Total 3 Carnitine [mitochondria] | several | 5.3.1.6 | SLC25A20 | -
R Group Transport into the Mitochondria (reversible) | R Total 3 Carnitine [mitochondria] -> R Total 3 Carnitine [cytosol] | several | 5.3.1.6 | SLC25A20 | -
Carnitine Fatty-Acyl Transferase (reversible) (arm) | CoA + R Total 3 Carnitine -> pmet_RTOTAL3CRNCPT1_REV | cytosol | - | CPT1A or CPT1C or CPT1B | -
Carnitine Fatty-Acyl Transferase (reversible) (No1) | 0.0057438 prot_P50416 [extracellular] + pmet_RTOTAL3CRNCPT1_REV [cytosol] -> L-carnitine [cytosol] + R Total 3 Coenzyme A [cytosol] | several | - | CPT1A | -
Carnitine Fatty-Acyl Transferase (arm) | L-carnitine + R Total Coenzyme A -> pmet_RTOTALCRNCPT1 | cytosol | - | CPT1A or CPT1C or CPT1B | -
Carnitine Fatty-Acyl Transferase (No1) | 0.0057438 prot_P50416 [extracellular] + pmet_RTOTALCRNCPT1 [cytosol] -> CoA [cytosol] + R Total Carnitine [cytosol] | several | - | CPT1A | -
R Group Transport into the Mitochondria | R Total Carnitine [cytosol] -> R Total Carnitine [mitochondria] | several | - | SLC25A20 | -
R Group Transport into the Mitochondria (reversible) | R Total Carnitine [mitochondria] -> R Total Carnitine [cytosol] | several | - | SLC25A20 | -
Carnitine Fatty-Acyl Transferase (reversible) (arm) | CoA + R Total Carnitine -> pmet_RTOTALCRNCPT1_REV | cytosol | - | CPT1A or CPT1C or CPT1B | -
Carnitine Fatty-Acyl Transferase (reversible) (No1) | 0.0057438 prot_P50416 [extracellular] + pmet_RTOTALCRNCPT1_REV [cytosol] -> L-carnitine [cytosol] + R Total Coenzyme A [cytosol] | several | - | CPT1A | -
Production of Decanoylcarnitine (arm) | decanoyl-CoA + L-carnitine -> pmet_C100CPT1 | cytosol | - | CPT1A or CPT1C or CPT1B | -
Production of Decanoylcarnitine (No1) | 0.0057438 prot_P50416 [extracellular] + pmet_C100CPT1 [cytosol] -> CoA [cytosol] + Decanoyl Carnitine [cytosol] | several | - | CPT1A | -
Transport of Decanoyl Carnitine into Extra Cellular Space | Decanoyl Carnitine [cytosol] -> Decanoyl Carnitine [extracellular] | several | - | - | -
Production of Decanoylcarnitine (reversible) (arm) | CoA + Decanoyl Carnitine -> pmet_C100CPT1_REV | cytosol | - | CPT1A or CPT1C or CPT1B | -
Production of Decanoylcarnitine (reversible) (No1) | 0.0057438 prot_P50416 [extracellular] + pmet_C100CPT1_REV [cytosol] -> decanoyl-CoA [cytosol] + L-carnitine [cytosol] | several | - | CPT1A | -
Production of Decenoylcarnitine (arm) | L-carnitine + Decenoyl Coenzyme A -> pmet_C101CPT1 | cytosol | - | CPT1A or CPT1C or CPT1B | -
Production of Decenoylcarnitine (No1) | 0.0057438 prot_P50416 [extracellular] + pmet_C101CPT1 [cytosol] -> CoA [cytosol] + Decenoyl Carnitine [cytosol] | several | - | CPT1A | -
Transport of Decenoyl Carnitine into Extra Cellular Space | Decenoyl Carnitine [cytosol] -> Decenoyl Carnitine [extracellular] | several | - | - | -
Production of Decenoylcarnitine (reversible) (arm) | CoA + Decenoyl Carnitine -> pmet_C101CPT1_REV | cytosol | - | CPT1A or CPT1C or CPT1B | -
Production of Decenoylcarnitine (reversible) (No1) | 0.0057438 prot_P50416 [extracellular] + pmet_C101CPT1_REV [cytosol] -> L-carnitine [cytosol] + Decenoyl Coenzyme A [cytosol] | several | - | CPT1A | -
Production of Decadienoylcarnitine (arm) | L-carnitine + Decadienoyl Coenzyme A -> pmet_C102CPT1 | cytosol | - | CPT1A or CPT1C or CPT1B | -
Production of Decadienoylcarnitine (No1) | 0.0057438 prot_P50416 [extracellular] + pmet_C102CPT1 [cytosol] -> CoA [cytosol] + Decadienoyl Carnitine [cytosol] | several | - | CPT1A | -
Transport of Decadienoyl Carnitine into the Extra Cellular Space | Decadienoyl Carnitine [cytosol] -> Decadienoyl Carnitine [extracellular] | several | - | - | -
Production of Decadienoylcarnitine (reversible) (arm) | CoA + Decadienoyl Carnitine -> pmet_C102CPT1_REV | cytosol | - | CPT1A or CPT1C or CPT1B | -
Production of Decadienoylcarnitine (reversible) (No1) | 0.0057438 prot_P50416 [extracellular] + pmet_C102CPT1_REV [cytosol] -> L-carnitine [cytosol] + Decadienoyl Coenzyme A [cytosol] | several | - | CPT1A | -
Production of Sebacoylcarnitine (arm) | L-carnitine + Sebacoyl Coenzyme A -> pmet_C10DCc | cytosol | - | CPT1A or CPT1C or CPT1B | -
Production of Sebacoylcarnitine (No1) | 0.0057438 prot_P50416 [extracellular] + pmet_C10DCc [cytosol] -> CoA [cytosol] + Sebacoyl Carnitine [cytosol] | several | - | CPT1A | -
Transport of Sebacoyl Carnitine into Extra Cellular Space | Sebacoyl Carnitine [cytosol] -> Sebacoyl Carnitine [extracellular] | several | - | - | -
Transport of Sebacoyl Carnitine into Cytosol (reversible) | Sebacoyl Carnitine [cytosol] -> Sebacoyl Carnitine [peroxisome] | several | - | SLC25A20 | -
Transport of Sebacoyl Carnitine into Cytosol | Sebacoyl Carnitine [peroxisome] -> Sebacoyl Carnitine [cytosol] | several | - | SLC25A20 | -
Production of Sebacoylcarnitine (reversible) (arm) | CoA + Sebacoyl Carnitine -> pmet_C10DCc_REV | cytosol | - | CPT1A or CPT1C or CPT1B | -
Production of Sebacoylcarnitine (reversible) (No1) | 0.0057438 prot_P50416 [extracellular] + pmet_C10DCc_REV [cytosol] -> L-carnitine [cytosol] + Sebacoyl Coenzyme A [cytosol] | several | - | CPT1A | -
Production of 3-Ohdecanoylcarnitinec (arm) | L-carnitine + (S)-hydroxydecanoyl-CoA -> pmet_C10OHc | cytosol | - | CPT1A or CPT1C or CPT1B | -
Production of 3-Ohdecanoylcarnitinec (No1) | 0.0057438 prot_P50416 [extracellular] + pmet_C10OHc [cytosol] -> CoA [cytosol] + 3-Hydroxydecanoylcarnitine [cytosol] | several | - | CPT1A | -
Transport of 3-Hydroxydecanoyl Carnitine into Extra Cellular Space | 3-Hydroxydecanoylcarnitine [cytosol] -> 3-Hydroxydecanoylcarnitine [extracellular] | several | - | - | -
Production of 3-Ohdecanoylcarnitinec (reversible) (arm) | CoA + 3-Hydroxydecanoylcarnitine -> pmet_C10OHc_REV | cytosol | - | CPT1A or CPT1C or CPT1B | -
Production of 3-Ohdecanoylcarnitinec (reversible) (No1) | 0.0057438 prot_P50416 [extracellular] + pmet_C10OHc_REV [cytosol] -> L-carnitine [cytosol] + (S)-hydroxydecanoyl-CoA [cytosol] | several | - | CPT1A | -
Transport of (S)-3-Hydroxydecanoyl Coenzyme A from Mitochondria into the Cytosol (reversible) | (S)-hydroxydecanoyl-CoA [cytosol] -> (S)-hydroxydecanoyl-CoA [mitochondria] | several | - | DBI | -
Transport of (S)-3-Hydroxydecanoyl Coenzyme A from Mitochondria into the Cytosol | (S)-hydroxydecanoyl-CoA [mitochondria] -> (S)-hydroxydecanoyl-CoA [cytosol] | several | - | DBI | -
Production of Dodecanoylcarnitine (arm) | lauroyl-CoA + L-carnitine -> pmet_C120CPT1 | cytosol | - | CPT1A or CPT1C or CPT1B | -